R_reduced_model_CF_WT_P4_Bio143 (LewisLabUCSD/iCHO3K): TRANSPORT, NUCLEAR
Organism: an organism or community that the file does not name
79 reactions and 3 genes.

reaction | equation | compartment | EC | gene rule | PMID
1a25DHVITD3TRn: tanslocation of 1-alpha,25-Dihydroxyvitamin D3 to nucleus | 1-alpha,25-dihydroxyvitamin d3 [cytosol] => 1-alpha,25-dihydroxyvitamin d3 [nucleus] | several | - | Vdr | -
35CGMPtn: 35cGMP nuclear transport | 3',5'-cyclic gmp [cytosol] <=> 3',5'-cyclic gmp [nucleus] | several | - | - | -
4ABUTtcn: transport of GABA | 4-aminobutanoate [cytosol] => 4-aminobutanoate [nucleus] | several | - | - | -
ACCOAtn: acetyl-CoA transport, nuclear | acetyl-coa [cytosol] <=> acetyl-coa [nucleus] | several | - | - | -
ACHtn: Acetylcholin transport, nuclear trhough pores | acetylcholine [nucleus] <=> acetylcholine [cytosol] | several | - | - | -
ACNAMtn: N-acetylneuraminate nuclear import | n-acetylneuraminate [cytosol] => n-acetylneuraminate [nucleus] | several | - | - | -
ATPtn: ATP diffusion in nucleus | atp c10h12n5o13p3 [cytosol] <=> atp c10h12n5o13p3 [nucleus] | several | - | - | -
BIOCYTtn: biocytin transport, nuclear | biocyt c [cytosol] <=> biocyt c [nucleus] | several | - | - | -
BTNtn: Biotin transport, nuclear | biotin [cytosol] <=> biotin [nucleus] | several | - | - | -
CHOLtn: Choline transport, nuclear through pores | choline c5h14no [cytosol] <=> choline c5h14no [nucleus] | several | - | - | -
CMPACNAtn: CMP-Sia nuclear export | cmp-n-acetylneuraminate [nucleus] => cmp-n-acetylneuraminate [cytosol] | several | - | - | -
COAtn: coenzyme A transport, nuclear | CoA [cytosol] <=> CoA [nucleus] | several | - | - | -
CTPtn: CTP diffusion in nucleus | ctp c9h12n3o14p3 [cytosol] <=> ctp c9h12n3o14p3 [nucleus] | several | - | - | -
CYTDtn: cytidine transport in nucleus | cytidine [cytosol] <=> cytidine [nucleus] | several | - | - | -
DATPtn: dATP diffusion in nucleus | datp c10h12n5o12p3 [cytosol] <=> datp c10h12n5o12p3 [nucleus] | several | - | - | -
DCTPtn: dCTP diffusion in nucleus | dctp c9h12n3o13p3 [cytosol] <=> dctp c9h12n3o13p3 [nucleus] | several | - | - | -
DGTPtn: dGTP diffusion in nucleus | dgtp c10h12n5o13p3 [cytosol] <=> dgtp c10h12n5o13p3 [nucleus] | several | - | - | -
DIDPtn: dIDP nuclear transport | didp; 2'-deoxyinosine-5'-diphosphate(3-) [cytosol] <=> didp; 2'-deoxyinosine-5'-diphosphate(3-) [nucleus] | several | - | - | -
DITPtn: dITP nuclear transport | ditp(4-) [cytosol] <=> ditp(4-) [nucleus] | several | - | - | -
DNADtn: dNAD transport, nuclear trhough pore | deamino-nad+ [cytosol] <=> deamino-nad+ [nucleus] | several | - | - | -
DTDPtn: dTDP nuclear transport | dtdp c10h13n2o11p2 [cytosol] <=> dtdp c10h13n2o11p2 [nucleus] | several | - | - | -
DTTPtn: dTTP diffusion in nucleus | dttp c10h13n2o14p3 [cytosol] <=> dttp c10h13n2o14p3 [nucleus] | several | - | - | -
DUDPtn: dUDP nuclear transport | dudp c9h11n2o11p2 [cytosol] <=> dudp c9h11n2o11p2 [nucleus] | several | - | - | -
DUMPtn: dUMP nuclear transport | dump c9h11n2o8p [cytosol] <=> dump c9h11n2o8p [nucleus] | several | - | - | -
DURItn: deoxyuridine transport in nucleus | deoxyuridine [cytosol] <=> deoxyuridine [nucleus] | several | - | - | -
FORtrn: Formate transport, nuclear | formate [cytosol] <=> formate [nucleus] | several | - | - | -
GMPtn: GMP nuclear transport | gmp c10h12n5o8p [cytosol] <=> gmp c10h12n5o8p [nucleus] | several | - | - | -
GTPtn: GTP diffusion in nucleus | gtp c10h12n5o14p3 [cytosol] <=> gtp c10h12n5o14p3 [nucleus] | several | - | - | -
H2O2tn: hydrogen peroxide nuclear transport | hydrogen peroxide [cytosol] <=> hydrogen peroxide [nucleus] | several | - | - | -
H2Otn: H2O transport, nuclear | h2o [nucleus] <=> h2o [cytosol] | several | - | - | -
HMR_2585: Prostaglandin-Endoperoxide Synthase | H+ + o2 + NADPH + 5,8,11,14,17-eicosapentenoic acid => h2o + NADP+ + 18r-hepe | cytosol | - | Ptgs2 or Ptgs1 | -
HMR_8476: HMR 8476 | deoxycytidine [cytosol] <=> deoxycytidine [nucleus] | several | - | - | -
IDPtn: IDP nuclear transport | idp c10h11n4o11p2 [cytosol] <=> idp c10h11n4o11p2 [nucleus] | several | - | - | -
ITPtn: ITP nuclear transport | itp c10h11n4o14p3 [cytosol] <=> itp c10h11n4o14p3 [nucleus] | several | - | - | -
LYStn: L-lysine transport, nuclear | l-lysinium(1+) [cytosol] <=> l-lysinium(1+) [nucleus] | several | - | - | -
MI13456Ptn: inositol 1,3,4,5,6-pentakisphosphate nuclear transport (diffusion) | myo-inositol 1,3,4,5,6-pentakisphosphate(10-) [cytosol] <=> myo-inositol 1,3,4,5,6-pentakisphosphate(10-) [nucleus] | several | - | - | -
MI14Ptn: inositol 1,4-bisphosphate nuclear transport (diffusion) | 1d-myo-inositol 1,4-bisphosphate [cytosol] <=> 1d-myo-inositol 1,4-bisphosphate [nucleus] | several | - | - | -
MI1P_Dtn: inositol 1-phosphate nuclear transport (diffusion) | 1d-myo-inositol 1-phosphate(2-) [cytosol] <=> 1d-myo-inositol 1-phosphate(2-) [nucleus] | several | - | - | -
MINOHPtn: inositol hexakisphosphate nuclear transport (diffusion) | Phytic acid [cytosol] <=> Phytic acid [nucleus] | several | - | - | -
NADtn: NAD transport, nuclear through pores | NAD+ [nucleus] <=> NAD+ [cytosol] | several | - | - | -
NH4tn: ammonia nuclear transport | ammonium [cytosol] <=> ammonium [nucleus] | several | - | - | -
NICRNTtn: NICRNT transport, nuclear trhough pore | nicotinate d-ribonucleotide [cytosol] <=> nicotinate d-ribonucleotide [nucleus] | several | - | - | -
NMNtn: NMN transport, nuclear through pore | nmn c11h14n2o8p [cytosol] <=> nmn c11h14n2o8p [nucleus] | several | - | - | -
O2Stn: superoxide anion transport via diffusion (nucleus) | superoxide anion [cytosol] <=> superoxide anion [nucleus] | several | - | - | -
O2tn: O2 nuclear transport | o2 [cytosol] <=> o2 [nucleus] | several | - | - | -
PA_HStn: phosphatidate transport, nuclear | phosphatidate(2-) [cytosol] <=> phosphatidate(2-) [nucleus] | several | - | - | -
PAIL_HStn: phosphatidylinositol nuclear transport (diffusion) | 1-phosphatidyl-1d-myo-inositol(1-) [cytosol] <=> 1-phosphatidyl-1d-myo-inositol(1-) [nucleus] | several | - | - | -
PAIL45P_HStn: phosphatidylinositol 4,5-bisphosphate nuclear transport (diffusion) | phosphatidylinositol 4,5-bisphosphate [cytosol] <=> phosphatidylinositol 4,5-bisphosphate [nucleus] | several | - | - | -
PAIL4P_HStn: phosphatidylinositol 4-phosphate nuclear transport (diffusion) | 1-phosphatidyl-1d-myo-inositol 4-phosphate(3-) [cytosol] <=> 1-phosphatidyl-1d-myo-inositol 4-phosphate(3-) [nucleus] | several | - | - | -
PEPLYStn: peptide (lysine) nuclear transport via diffusion | peptidyl-l-lysine [extracellular space] <=> peptidyl-l-lysine [nucleus] | several | - | - | -
PItn: phosphate transport, nuclear | phosphate [nucleus] <=> phosphate [cytosol] | several | - | - | -
PPMI12346Ptn: 5-diphosphatidylinositol pentakisphosphate nuclear transport (diffusion) | 5 diphosphoinositol pentakisphosphate c6h6o27p7 [cytosol] <=> 5 diphosphoinositol pentakisphosphate c6h6o27p7 [nucleus] | several | - | - | -
PPPItn: Inorganic triphosphate transport through nuclear pore | inorganic triphosphate [cytosol] <=> triphosphate(4-) [nucleus] | several | - | - | -
SameRxns015 | prostaglandin e3 [nucleus] <=> prostaglandin e3 [extracellular space] | several | - | - | -
SameRxns044 | d-galactosyl-n-acylsphingosine [nucleus] <=> d-galactosyl-n-acylsphingosine [cytosol] | several | - | - | -
SameRxns049 | 7,8-dihydroneopterin 3'-triphosphate(4-) [nucleus] <=> 2-amino-4-hydroxy-6-(erythro-1,2,3-trihydroxypropyl)dihydropteridine triphosphate [extracellular space] | several | - | - | -
SameRxns071 | hypochlorous acid [nucleus] <=> hypochlorous acid [extracellular space] | several | - | - | -
SameRxns085 | chloride [nucleus] <=> chloride [extracellular space] | several | - | - | -
SameRxns099 | sulfate [nucleus] <=> sulfate [cytosol] | several | - | - | -
SameRxns106 | amp c10h12n5o7p [nucleus] <=> amp c10h12n5o7p [cytosol] | several | - | - | -
SameRxns107 | h2o + amp c10h12n5o7p => phosphate + adenosine | nucleus | - | - | -
SameRxns118 | alloxan [nucleus] <=> alloxan [extracellular space] | several | - | - | -
SameRxns151 | n-acylsphingosine [nucleus] <=> n-acylsphingosine [extracellular space] | several | - | - | -
SameRxns152 | udpgalactose [nucleus] <=> udpgalactose [extracellular space] | several | - | - | -
SameRxns153 | Urate [nucleus] <=> urate c5h4n4o3 [extracellular space] | several | - | - | -
SameRxns154 | Urea [nucleus] <=> urea ch4n2o [cytosol] | several | - | - | -
SameRxns163 | NADPH [cytosol] => nadph(-4) [nucleus] | several | - | - | -
SameRxns164 | nadp(-3) [nucleus] => NADP+ [cytosol] | several | - | - | -
UMPtn: UMP nuclear transport | ump c9h11n2o9p [cytosol] <=> ump c9h11n2o9p [nucleus] | several | - | - | -
Uritn: Uridine transport in nucleus | uridine [cytosol] <=> uridine [nucleus] | several | - | - | -
UTPtn: UTP diffusion in nucleus | Uridine 5'-triphosphate [cytosol] <=> Uridine 5'-triphosphate [nucleus] | several | - | - | -
r1459: Transport reaction | diphosphate [cytosol] <=> diphosphate [nucleus] | several | - | - | -
PAPS: Transport of PAPS, nuclear | 3'-phosphoadenosine 5'-phosphosulfate; (2r,3s,4r,5r)-5-(6-amino-9h-purin-9-yl)-4-hydroxy-2-({[(sulfonatooxy)phosphinato]oxy}methyl)oxolan-3-yl phosphate [lysosome] <=> 3'-phosphoadenosine 5'-phosphosulfate; (2r,3s,4r,5r)-5-(6-amino-9h-purin-9-yl)-4-hydroxy-2-({[(sulfonatooxy)phosphinato]oxy}methyl)oxolan-3-yl phosphate [nucleus] | several | - | - | -
HMR_8639 | DNA [cytosol] <=> DNA [nucleus] | several | - | - | -
HMR_9673 | tetrahydrobiopterin [nucleus] <=> tetrahydrobiopterin [cytosol] | several | - | - | -
SPHGNtn: Sphinganine Intracellular Transport | sphinganine c18h40no2 [cytosol] <=> sphinganine [nucleus] | several | - | - | -
SPHINGStn: Sphingosine Intracellular Transport | sphingosine cytosol [cytosol] <=> sphingosine [nucleus] | several | - | - | -
GD1Atn: Transport of Gd1A | n-acetylneuraminosyl-d-galactosyl-n-acetyl-d-galactosaminyl-(n-acetylneuraminosyl)-d-galactosyl-d-glucosylceramide dianion [cytosol] => n-acetylneuraminosyl-d-galactosyl-n-acetyl-d-galactosaminyl-(n-acetylneuraminosyl)-d-galactosyl-d-glucosylceramide dianion [nucleus] | several | - | - | -
HMR_2564 | 5,8,11,14,17-eicosapentenoic acid [cytosol] <=> 5,8,11,14,17-eicosapentenoic acid [nucleus] | several | - | - | -

Genes: Vdr, Ptgs2, Ptgs1